SRR9205890.asm1 (Gibbons-Lab/2021_microbiome_course_data): Cofactor and Prosthetic Group Biosynthesis
Organism: an organism or community that the file does not name
129 reactions and 114 genes.
The model file names no subsystems; reactions are grouped by the subsystem or pathway that their identifiers have in BiGG, VMH, KEGG or MetaCyc, so a group may be only a fragment of its pathway.

1. 4-amino-4-deoxychorismate synthase (ADCS), EC 2.6.1.85
   Chorismate + L-Glutamine => 4-amino-4-deoxychorismate + L-Glutamate  (cytosol)
   Genes: k141_11_76 or k141_11_77 or k141_26_480 or (k141_11_76 and k141_11_77) or (k141_11_76 and k141_26_480)

2. 4-aminobenzoate synthase (ADCL), EC 4.1.3.38
   4-amino-4-deoxychorismate => 4-Aminobenzoate + H+ + Pyruvate  (cytosol)
   Genes: k141_26_480

3. Dihydropteroate synthase (DHPS2), EC 2.5.1.15
   4-Aminobenzoate + 6-hydroxymethyl-dihydropterin pyrophosphate => Dihydropteroate + Diphosphate  (cytosol)
   Genes: k141_35_107

4. Dihydrofolate synthase (DHFS), EC 6.3.2.12, 6.3.2.17
   ATP + Dihydropteroate + L-Glutamate => ADP + 7,8-Dihydrofolate + H+ + Phosphate  (cytosol)
   Genes: k141_10_277

5. Dihydrofolate reductase (DHFR), EC 1.5.1.3
   7,8-Dihydrofolate + H+ + NADPH <=> NADP+ + 5,6,7,8-Tetrahydrofolate  (cytosol)
   Genes: k141_1_17 or k141_28_268 or k141_28_269

6. 1-deoxy-D-xylulose 5-phosphate synthase (DXPS), EC 2.2.1.7
   Glyceraldehyde 3-phosphate + H+ + Pyruvate => CO2 + 1-deoxy-D-xylulose 5-phosphate  (cytosol)
   Genes: k141_15_23 or k141_23_64

7. 1-deoxy-D-xylulose reductoisomerase (DXPRIi), EC 1.1.1.267
   1-deoxy-D-xylulose 5-phosphate + H+ + NADPH => 2-C-methyl-D-erythritol 4-phosphate + NADP+  (cytosol)
   Genes: k141_28_235

8. 2-C-methyl-D-erythritol 4-phosphate cytidylyltransferase (MEPCT), EC 2.7.7.60
   2-C-methyl-D-erythritol 4-phosphate + CTP + H+ => 4-(cytidine 5'-diphospho)-2-C-methyl-D-erythritol + Diphosphate  (cytosol)
   Genes: k141_46_12 or k141_47_34

9. 4-(cytidine 5'-diphospho)-2-C-methyl-D-erythritol kinase (CDPMEK), EC 2.7.1.148
   4-(cytidine 5'-diphospho)-2-C-methyl-D-erythritol + ATP => 2-phospho-4-(cytidine 5'-diphospho)-2-C-methyl-D-erythritol + ADP + H+  (cytosol)
   Genes: k141_11_145

10. 2-C-methyl-D-erythritol 2,4-cyclodiphosphate synthase (MECDPS), EC 4.6.1.12
   2-phospho-4-(cytidine 5'-diphospho)-2-C-methyl-D-erythritol => 2-C-methyl-D-erythritol 2,4-cyclodiphosphate + CMP  (cytosol)
   Genes: k141_46_12

11. 2C-methyl-D-erythritol 2,4 cyclodiphosphate dehydratase (MECDPDH2)
   2-C-methyl-D-erythritol 2,4-cyclodiphosphate + NADH => 1-hydroxy-2-methyl-2-(E)-butenyl 4-diphosphate + H2O + NAD+  (cytosol)
   Genes: k141_5_31

12. 1-hydroxy-2-methyl-2-(E)-butenyl 4-diphosphate reductase (dmpp) (DMPPS), EC 1.17.1.2
   1-hydroxy-2-methyl-2-(E)-butenyl 4-diphosphate + H+ + NADH => Dimethylallyl diphosphate + H2O + NAD+  (cytosol)
   Genes: k141_28_281 or k141_9_67

13. Dimethylallyltranstransferase (DMATT), EC 2.5.1.1
   Dimethylallyl diphosphate + Isopentenyl diphosphate => Geranyl diphosphate + Diphosphate  (cytosol)
   Genes: k141_28_278 or k141_29_15

14. Geranyltranstransferase (GRTT), EC 2.5.1.10
   Geranyl diphosphate + Isopentenyl diphosphate => Farnesyl diphosphate + Diphosphate  (cytosol)
   Genes: k141_28_278 or k141_29_15 or k141_35_60

15. Octaprenyl pyrophosphate synthase (OCTDPS), EC 2.5.1.90
   Farnesyl diphosphate + 5 Isopentenyl diphosphate => All-trans-Octaprenyl diphosphate + 5 Diphosphate  (cytosol)
   Genes: k141_29_15

16. 1,4-dihydroxy-2-naphthoate octaprenyltransferase (DHNAOT4), EC 2.5.1.74
   1,4-Dihydroxy-2-naphthoate + H+ + All-trans-Octaprenyl diphosphate => 2-Demethylmenaquinol 8 + CO2 + Diphosphate  (cytosol)
   Genes: k141_28_246

17. S-adenosylmethione:2-demthylmenaquinole methyltransferase (menaquinone 8) (AMMQLT8), EC 2.1.1.163
   2-Demethylmenaquinol 8 + S-Adenosyl-L-methionine => S-Adenosyl-L-homocysteine + H+ + Menaquinol 8  (cytosol)
   Genes: k141_23_25

18. Undecaprenyl diphosphate synthase (UDCPDPS), EC 2.5.1.31
   Farnesyl diphosphate + 8 Isopentenyl diphosphate + H+ => 8 Diphosphate + Undecaprenyl diphosphate  (cytosol)
   Genes: k141_35_60 or (k141_29_15 and k141_35_60)

19. 1-hydroxy-2-methyl-2-(E)-butenyl 4-diphosphate reductase (ipdp) (IPDPS), EC 1.17.1.2
   1-hydroxy-2-methyl-2-(E)-butenyl 4-diphosphate + H+ + NADH => H2O + Isopentenyl diphosphate + NAD+  (cytosol)
   Genes: k141_28_281 or k141_9_67

20. Pyridoxine 5'-phosphate synthase (PDX5PS)
   1-deoxy-D-xylulose 5-phosphate + NAD+ + O-Phospho-4-hydroxy-L-threonine => CO2 + 2 H2O + H+ + NADH + Pyridoxine 5'-phosphate + Phosphate  (cytosol)
   Genes: k141_47_39 or k141_9_32 or (k141_47_39 and k141_9_32)

21. Pyridoxine 5'-phosphate oxidase (PDX5POi), EC 1.4.3.5
   O2 + Pyridoxine 5'-phosphate => Hydrogen peroxide + Pyridoxal 5'-phosphate  (cytosol)
   Genes: k141_25_68

22. D-alanine transaminase (ALATA_D2)
   D-Alanine + Pyridoxal 5'-phosphate => Pyridoxamine 5'-phosphate + Pyruvate  (cytosol)
   Genes: k141_26_390

23. Pyridoxamine 5'-phosphate oxidase (PYAM5PO), EC 1.4.3.5
   H2O + O2 + Pyridoxamine 5'-phosphate => Hydrogen peroxide + Ammonium + Pyridoxal 5'-phosphate  (cytosol)
   Genes: k141_25_68

24. Alanine transaminase (ALATA_L2)
   L-Alanine + Pyridoxal 5'-phosphate => Pyridoxamine 5'-phosphate + Pyruvate  (cytosol)
   Genes: k141_26_390

25. Pyridoxal 5-phosphate phosphatase (PYDXPP), EC 3.1.3.74
   H2O + Pyridoxal 5'-phosphate => Phosphate + Pyridoxal  (cytosol)
   Genes: k141_35_341

26. Pyridoxine 5-phosphate phosphatase (PDXPP), EC 3.1.3.74
   H2O + Pyridoxine 5'-phosphate => Phosphate + Pyridoxine  (cytosol)
   Genes: k141_35_341

27. Pyridoxine kinase (PYDXNK), EC 2.7.1.35
   ATP + Pyridoxine => ADP + H+ + Pyridoxine 5'-phosphate  (cytosol)
   Genes: k141_28_142

28. Thiazole phosphate synthesis (THZPSN)
   ATP + L-Cysteine + 1-deoxy-D-xylulose 5-phosphate + L-Tyrosine => 4-Hydroxy-benzyl alcohol + 4-Methyl-5-(2-phosphoethyl)-thiazole + L-Alanine + AMP + CO2 + H2O + H+ + Diphosphate  (cytosol)
   Genes: k141_11_189 or k141_11_193 or k141_28_402 or k141_35_274 or (k141_11_189 and k141_35_274) or (k141_11_189 and k141_11_190 and k141_11_193) or (k141_11_189 and k141_11_190 and k141_11_193 and k141_11_195) or (k141_11_189 and k141_11_190 and k141_11_193 and k141_47_35)

29. Thiamine-phosphate diphosphorylase (TMPPP), EC 2.5.1.3
   2-Methyl-4-amino-5-hydroxymethylpyrimidine diphosphate + 4-Methyl-5-(2-phosphoethyl)-thiazole + H+ => Diphosphate + Thiamin monophosphate  (cytosol)
   Genes: k141_11_194 or k141_26_498

30. Thiamine-phosphate kinase (TMPK), EC 2.7.4.16
   ATP + Thiamin monophosphate => ADP + Thiamine diphosphate  (cytosol)
   Genes: k141_39_5

31. 2-oxoglutarate decarboxylase (OXGDC2), EC 4.1.1.71
   2-Oxoglutarate + H+ + Thiamine diphosphate => CO2 + Succinate semialdehyde-thiamin diphosphate anion  (cytosol)
   Genes: k141_25_150

32. 2-succinyl-6-hydroxy-2,4-cyclohexadiene 1-carboxylate synthase (SHCHCS2)
   Isochorismate + Succinate semialdehyde-thiamin diphosphate anion => 2-Succinyl-6-hydroxy-2,4-cyclohexadiene-1-carboxylate + Pyruvate + Thiamine diphosphate  (cytosol)
   Genes: k141_25_150

33. O-succinylbenzoate-CoA synthase (SUCBZS), EC 4.2.1.113
   2-Succinyl-6-hydroxy-2,4-cyclohexadiene-1-carboxylate => H2O + O-Succinylbenzoate  (cytosol)

34. O-succinylbenzoate-CoA ligase (SUCBZL), EC 6.2.1.26
   ATP + CoA + O-Succinylbenzoate => AMP + Diphosphate + O-Succinylbenzoyl-CoA  (cytosol)
   Genes: k141_18_51 or k141_25_89

35. 1,4-dihydroxy-2-napthoyl-CoA synthase (DHNCOAS)
   H+ + O-Succinylbenzoyl-CoA => 1,4-dihydroxy-2-napthoyl-CoA + H2O  (cytosol)
   Genes: k141_25_148

36. 1,4-dihydroxy-2-napthoyl-CoA thioesterase (DHNCOAT)
   1,4-dihydroxy-2-napthoyl-CoA + H2O => CoA + 1,4-Dihydroxy-2-naphthoate + H+  (cytosol)
   Genes: k141_25_152

37. Naphthoate synthase (NPHS), EC 4.1.3.36
   O-Succinylbenzoyl-CoA => CoA + 1,4-Dihydroxy-2-naphthoate  (cytosol)
   Genes: k141_25_148

38. Thiamin pyrophosphatase (TDP), EC 3.6.1.-, 3.6.1.15
   H2O + Thiamine diphosphate => H+ + Phosphate + Thiamin monophosphate  (cytosol)
   Genes: k141_3_49

39. 8-amino-7-oxononanoate synthase (AOXSr), EC 2.3.1.47
   L-Alanine + H+ + Pimeloyl-CoA <=> 8-Amino-7-oxononanoate + CO2 + CoA  (cytosol)
   Genes: k141_10_263 or k141_11_316 or k141_26_131 or k141_49_51

40. Adenosylmethionine-8-amino-7-oxononanoate transaminase (AMAOTr), EC 2.6.1.62
   8-Amino-7-oxononanoate + S-Adenosyl-L-methionine <=> S-Adenosyl-4-methylthio-2-oxobutanoate + 7,8-Diaminononanoate  (cytosol)
   Genes: k141_49_52

41. Dethiobiotin synthase (DBTS), EC 6.3.3.3
   ATP + CO2 + 7,8-Diaminononanoate => ADP + Dethiobiotin + 3 H+ + Phosphate  (cytosol)
   Genes: k141_49_49

42. Biotin synthase (ala-L producing) (BTS2)
   L-Cysteine + Dethiobiotin <=> L-Alanine + Biotin + 2 H+  (cytosol)
   Genes: k141_49_52

43. Biotin synthase (BTS3r), EC 2.8.1.6
   Dethiobiotin + 2 Sulfur <=> Biotin + Hydrogen sulfide  (cytosol)
   Genes: k141_49_52

44. Biotin synthase (BTS4), EC 2.8.1.6
   S-Adenosyl-L-methionine + Dethiobiotin + Sulfur => Biotin + 5'-Deoxyadenosine + H+ + L-Methionine  (cytosol)
   Genes: k141_49_52

45. 5'-deoxyadenosine nuclosidase (5DOAN)
   5'-Deoxyadenosine + H2O => 5'-deoxyribose + Adenine  (cytosol)

46. DTBTST
   2 S-Adenosyl-L-methionine + Dethiobiotin + Sulfur => Biotin + 2 5'-Deoxyadenosine + 2 L-Methionine  (cytosol)
   Genes: k141_49_52

47. Glutamyl-tRNA synthetase (GLUTRS), EC 6.1.1.17, 6.1.1.24
   ATP + L-Glutamate + TRNA (Glu) => AMP + L-Glutamyl-tRNA(Glu) + Diphosphate  (cytosol)
   Genes: k141_10_350 or k141_15_62

48. Glutamyl-tRNA reductase (GLUTRR), EC 1.2.1.70
   L-Glutamyl-tRNA(Glu) + H+ + NADPH => L-Glutamate 1-semialdehyde + NADP+ + TRNA (Glu)  (cytosol)

49. Glutamate-1-semialdehyde aminotransferase (G1SAT), EC 5.4.3.8
   L-Glutamate 1-semialdehyde <=> 5-Amino-4-oxopentanoate  (cytosol)
   Genes: k141_42_10

50. Porphobilinogen synthase (PPBNGS), EC 4.2.1.24
   2 5-Amino-4-oxopentanoate => 2 H2O + H+ + Porphobilinogen  (cytosol)

51. O-Phospho-4-hydroxy-L-threonine:2-oxoglutarate aminotransferase (OHPBAT), EC 2.6.1.52
   L-Glutamate + 2-Oxo-3-hydroxy-4-phosphobutanoate <=> 2-Oxoglutarate + O-Phospho-4-hydroxy-L-threonine  (cytosol)
   Genes: k141_26_173

52. 2-succinyl-5-enolpyruvyl-6-hydroxy-3-cyclohexene-1-carboxylate synthase (SEPHCHCS), EC 2.2.1.9
   2-Oxoglutarate + H+ + Isochorismate => 2-succinyl-5-enolpyruvyl-6-hydroxy-3-cyclohexene-1-carboxylate + CO2  (cytosol)
   Genes: k141_25_150

53. 2-succinyl-6-hydroxy-2,4-cyclohexadiene 1-carboxylate synthase (SHCHCS3), EC 4.2.99.20
   2-succinyl-5-enolpyruvyl-6-hydroxy-3-cyclohexene-1-carboxylate => 2-Succinyl-6-hydroxy-2,4-cyclohexadiene-1-carboxylate + Pyruvate  (cytosol)
   Genes: k141_25_150

54. 4-Hydroxy-L-threonine synthase (4HTHRS), EC 4.2.3.1
   H2O + O-Phospho-4-hydroxy-L-threonine => 4-Hydroxy-L-threonine + Phosphate  (cytosol)
   Genes: k141_12_43

55. 4-Hydroxy-L-threonine kinase (4HTHRK), EC 2.7.1
   4-Hydroxy-L-threonine + ATP => ADP + H+ + O-Phospho-4-hydroxy-L-threonine  (cytosol)

56. Adenosyl cobinamide kinase (ADOCBIK), EC 2.7.1.156
   Adenosyl cobinamide + ATP => Adenosyl cobinamide phosphate + ADP + H+  (cytosol)
   Genes: k141_11_255

57. S-adenosylmethione:2-demethylmenaquinone methyltransferase (AMMQT8_2)
   2-Demethylmenaquinone 8 + S-Adenosyl-L-methionine => S-Adenosyl-L-homocysteine + H+ + Menaquinone 8  (cytosol)
   Genes: k141_23_25

58. L-aspartate oxidase (ASPO4)
   L-Aspartate + Menaquinone 8 => H+ + Iminoaspartate + Menaquinol 8  (cytosol)
   Genes: k141_8_22

59. Quinolinate synthase (QULNS), EC 2.5.1.72
   Dihydroxyacetone phosphate + Iminoaspartate => 2 H2O + Phosphate + Quinolinate  (cytosol)
   Genes: k141_3_51

60. Nicotinate-nucleotide diphosphorylase (carboxylating) (NNDPR), EC 2.4.2.19
   2 H+ + 5-Phospho-alpha-D-ribose 1-diphosphate + Quinolinate => CO2 + Nicotinate D-ribonucleotide + Diphosphate  (cytosol)
   Genes: k141_25_53

61. 4-amino-2-methyl-5-phosphomethylpyrimidine synthetase (AMPMS2)
   5-amino-1-(5-phospho-D-ribosyl)imidazole + H2O + NAD+ => 4-Amino-2-methyl-5-phosphomethylpyrimidine + 2 Formate + 3 H+ + NADH  (cytosol)
   Genes: k141_11_192

62. Phosphomethylpyrimidine kinase (PMPK), EC 2.7.4.7
   4-Amino-2-methyl-5-phosphomethylpyrimidine + ATP => 2-Methyl-4-amino-5-hydroxymethylpyrimidine diphosphate + ADP  (cytosol)
   Genes: k141_26_498 or k141_28_142

63. Aspartate 1-decarboxylase (ASP1DC), EC 4.1.1.11, 4.1.1.15
   L-Aspartate + H+ => Beta-Alanine + CO2  (cytosol)
   Genes: k141_35_110 or k141_9_99

64. Pantothenate synthase (PANTS), EC 6.3.2.1
   Beta-Alanine + ATP + (R)-Pantoate => AMP + H+ + (R)-Pantothenate + Diphosphate  (cytosol)
   Genes: k141_9_100

65. Pantothenate kinase (PNTK), EC 2.7.1.33
   ATP + (R)-Pantothenate => D-4'-Phosphopantothenate + ADP + H+  (cytosol)

66. Phosphopantothenate-cysteine ligase (PPNCL2), EC 6.3.2.5
   D-4'-Phosphopantothenate + CTP + L-Cysteine => N-((R)-4-Phosphopantothenoyl)-L-cysteine + CMP + H+ + Diphosphate  (cytosol)
   Genes: k141_10_272

67. Phosphopantothenoylcysteine decarboxylase (PPCDC), EC 4.1.1.36
   N-((R)-4-Phosphopantothenoyl)-L-cysteine + H+ => CO2 + Pantetheine 4'-phosphate  (cytosol)
   Genes: k141_10_272

68. Pantetheine-phosphate adenylyltransferase (PTPATi), EC 2.7.7.3
   ATP + H+ + Pantetheine 4'-phosphate => Dephospho-CoA + Diphosphate  (cytosol)
   Genes: k141_3_11

69. Dephospho-CoA kinase (DPCOAK), EC 2.7.1.24
   ATP + Dephospho-CoA => ADP + CoA + H+  (cytosol)
   Genes: k141_25_254

70. L-aspartate oxidase (ASPO3)
   L-Aspartate + Ubiquinone-8 => H+ + Iminoaspartate + Ubiquinol-8  (cytosol)
   Genes: k141_8_22

71. L-aspartate oxidase (ASPO5), EC 1.5.99
   L-Aspartate + Fumarate => H+ + Iminoaspartate + Succinate  (cytosol)
   Genes: k141_8_22

72. L-aspartate oxidase (ASPO6), EC 1.4.3.16
   L-Aspartate + O2 => Hydrogen peroxide + H+ + Iminoaspartate  (cytosol)
   Genes: k141_8_22

73. 6-carboxyhexanoate-CoA ligase (CHCOAL), EC 6.2.1.14
   ATP + CoA + Pimelate => AMP + Pimeloyl-CoA + Diphosphate  (cytosol)

74. 3,4-Dihydroxy-2-butanone-4-phosphate synthase (DB4PS), EC 4.1.99.12
   D-Ribulose 5-phosphate => 3,4-dihydroxy-2-butanone 4-phosphate + Formate  (cytosol)
   Genes: k141_12_59 or k141_40_85

75. Riboflavin synthase (RBFSa), EC 2.5.1.78, 2.5.1.9
   4-(1-D-Ribitylamino)-5-aminouracil + 3,4-dihydroxy-2-butanone 4-phosphate => 6,7-Dimethyl-8-(1-D-ribityl)lumazine + 2 H2O + Phosphate  (cytosol)
   Genes: k141_10_357 or k141_9_147 or (k141_10_357 and k141_9_147)

76. Riboflavin synthase (RBFSb), EC 2.5.1.9
   2 6,7-Dimethyl-8-(1-D-ribityl)lumazine => 4-(1-D-Ribitylamino)-5-aminouracil + Riboflavin C17H20N4O6  (cytosol)
   Genes: k141_10_357 or k141_9_147 or (k141_10_357 and k141_9_147)

77. Riboflavin kinase (RBFK), EC 2.7.1.26
   ATP + Riboflavin C17H20N4O6 => ADP + FMN C17H19N4O9P + H+  (cytosol)
   Genes: k141_5_12

78. FMN adenylyltransferase (FMNAT), EC 2.7.7.2
   ATP + FMN C17H19N4O9P + H+ => FAD + Diphosphate  (cytosol)
   Genes: k141_5_12

79. FMN reductase (FMNRx2), EC 1.5.1.-, 1.5.1.38, 1.5.1.39
   FMN C17H19N4O9P + H+ + NADPH => Reduced FMN + NADP+  (cytosol)
   Genes: k141_11_62 or k141_48_43

80. 2 3 dihydroxybenzoylserine hydrolase (DHBSH_1)
   2,3-dihydroxybenzoylserine + H2O => 2,3-Dihydroxybenzoate + L-Serine  (cytosol)

81. 2,3-dihydro-2,3-dihydroxybenzoate dehydrogenase (DHBD), EC 1.3.1.28
   2,3-Dihydro-2,3-dihydroxybenzoate + NAD+ <=> 2,3-Dihydroxybenzoate + H+ + NADH  (cytosol)
   Genes: k141_1_17 or k141_26_277

82. 1-Deoxy-D-xylulose kinase (DXYLK), EC 2.7.1
   ATP + 1-deoxy-D-xylulose => ADP + 1-deoxy-D-xylulose 5-phosphate + H+  (cytosol)
   Genes: k141_26_500

83. Erythrose 4-phosphate dehydrogenase (E4PD), EC 1.2.1.72
   D-Erythrose 4-phosphate + H2O + NAD+ <=> 4-Phospho-D-erythronate + 2 H+ + NADH  (cytosol)
   Genes: k141_9_137

84. Erythronate 4-phosphate (4per) dehydrogenase (PERD), EC 1.1.1.290
   4-Phospho-D-erythronate + NAD+ <=> H+ + NADH + 2-Oxo-3-hydroxy-4-phosphobutanoate  (cytosol)
   Genes: k141_25_63 or k141_35_319

85. GDP diphosphokinase (GDPDPK), EC 2.7.6.5
   ATP + GDP => AMP + H+ + Guanosine 3',5'-bis(diphosphate)  (cytosol)
   Genes: k141_23_163 or k141_26_354

86. Guanosine-3',5'-bis(diphosphate) 3'-diphosphatase (PPGPPDP), EC 3.1.7.2
   H2O + Guanosine 3',5'-bis(diphosphate) => GDP + Diphosphate  (cytosol)
   Genes: k141_23_163 or k141_9_62

87. Glutathione oxidoreductase (GTHOr), EC 1.8.1.7
   Oxidized glutathione + H+ + NADPH <=> 2 Reduced glutathione + NADP+  (cytosol)
   Genes: k141_25_33 or k141_35_7

88. Glutathione hydralase (periplasmic) (GTHRDHpp), EC 3.4.19.13
   Reduced glutathione + H2O => Cys Gly + L-Glutamate  (periplasm)

89. GTP cyclohydrolase I (GTPCI), EC 3.5.4.16
   GTP + H2O => 2-Amino-4-hydroxy-6-(erythro-1,2,3-trihydroxypropyl)dihydropteridine triphosphate + Formate + H+  (cytosol)
   Genes: k141_47_26

90. Dihydroneopterin triphosphate pyrophosphatase (DNTPPA), EC 3.6.1.67
   2-Amino-4-hydroxy-6-(erythro-1,2,3-trihydroxypropyl)dihydropteridine triphosphate + H2O => Dihydroneopterin monophosphate + H+ + Diphosphate  (cytosol)
   Genes: k141_10_220 or k141_26_187 or k141_48_77

91. Dihydroneopterin monophosphate dephosphorylase (DNMPPA), EC 3.6.1.-
   Dihydroneopterin monophosphate + H2O => Dihydroneopterin + Phosphate  (cytosol)
   Genes: k141_17_8 or k141_26_187 or k141_48_77

92. Dihydroneopterin aldolase reversible (DHNPA2r), EC 4.1.2.25
   Dihydroneopterin <=> 6-hydroxymethyl dihydropterin + Glycolaldehyde  (cytosol)
   Genes: k141_10_52 or k141_28_362

93. 6-hydroxymethyl-dihydropterin pyrophosphokinase (HPPK2), EC 2.7.6.3
   6-hydroxymethyl dihydropterin + ATP => 6-hydroxymethyl-dihydropterin pyrophosphate + AMP + H+  (cytosol)
   Genes: k141_29_50 or k141_35_107

94. GTP cyclohydrolase II (25drapp) (GTPCII2), EC 3.5.4.25
   GTP + 3 H2O => 2,5-Diamino-6-(ribosylamino)-4-(3H)-pyrimidinone 5'-phosphate + Formate + 2 H+ + Diphosphate  (cytosol)
   Genes: k141_12_59

95. Diaminohydroxyphosphoribosylaminopryrimidine deaminase (25drapp) (DHPPDA2), EC 3.5.4.26
   2,5-Diamino-6-(ribosylamino)-4-(3H)-pyrimidinone 5'-phosphate + H2O + H+ => 5-Amino-6-(5'-phosphoribosylamino)uracil + Ammonium  (cytosol)
   Genes: k141_35_58

96. 5-amino-6-(5-phosphoribosylamino)uracil reductase (APRAUR), EC 1.1.1.193
   5-Amino-6-(5'-phosphoribosylamino)uracil + H+ + NADPH => 5-Amino-6-(5'-phosphoribitylamino)uracil + NADP+  (cytosol)
   Genes: k141_35_58

97. Pyrimidine phosphatase (PMDPHT), EC 3.1.3.-, 3.1.3.104
   5-Amino-6-(5'-phosphoribitylamino)uracil + H2O => 4-(1-D-Ribitylamino)-5-aminouracil + Phosphate  (cytosol)
   Genes: k141_9_114 or (k141_10_357 and k141_9_147)

98. GTP diphosphokinase (GTPDPK), EC 2.7.6.5
   ATP + GTP => AMP + Guanosine 3'-diphosphate 5'-triphosphate + H+  (cytosol)
   Genes: k141_23_163 or k141_26_354

99. Guanosine 3'-diphosphate 5'-triphosphate 3'-diphosphatase (GDPTPDP), EC 3.1.7.2
   Guanosine 3'-diphosphate 5'-triphosphate + H2O => GTP + Diphosphate  (cytosol)
   Genes: k141_23_163 or k141_9_62

100. Hydroxyethylthiazole kinase (HETZK), EC 2.7.1.50
   4-Methyl-5-(2-hydroxyethyl)-thiazole + ATP => 4-Methyl-5-(2-phosphoethyl)-thiazole + ADP + H+  (cytosol)
   Genes: k141_11_194 or k141_28_402 or k141_47_35

101. Hydroxymethylpyrimidine kinase (ATP) (HMPK1), EC 2.7.1.49
   4-Amino-5-hydroxymethyl-2-methylpyrimidine + ATP => 4-Amino-2-methyl-5-phosphomethylpyrimidine + ADP + H+  (cytosol)
   Genes: k141_26_498

102. Isochorismate synthase (ICHORS), EC 5.4.4.2
   Chorismate <=> Isochorismate  (cytosol)
   Genes: k141_25_150 or k141_25_151

103. Isochorismatase (ICHORT), EC 3.3.2.1
   H2O + Isochorismate => 2,3-Dihydro-2,3-dihydroxybenzoate + Pyruvate  (cytosol)

104. Lipoate-ATP adenylate transferase (LIPATPT), EC 2.7.7.63, 6.3.1.20
   ATP + Lipoate + H+ => Lipoyl-AMP + Diphosphate  (cytosol)
   Genes: k141_49_67

105. Lipoyl-adenylate protein ligase (LIPAMPL)
   Lipoyl-AMP => AMP + Lipoate (protein bound)  (cytosol)
   Genes: k141_49_67

106. 3-methyl-2-oxobutanoate hydroxymethyltransferase (MOHMT), EC 2.1.2.11
   3-Methyl-2-oxobutanoate + H2O + 5,10-Methylenetetrahydrofolate => 2-Dehydropantoate + 5,6,7,8-Tetrahydrofolate  (cytosol)
   Genes: k141_26_350

107. 2-dehydropantoate 2-reductase (DPR), EC 1.1.1.169
   2-Dehydropantoate + H+ + NADPH => NADP+ + (R)-Pantoate  (cytosol)
   Genes: k141_28_291

108. NAD diphosphatase (NADDP), EC 3.6.1.22, 3.6.1.9
   H2O + NAD+ => AMP + 2 H+ + NMN  (cytosol)
   Genes: k141_11_291 or k141_25_35 or k141_26_503

109. Nicotinamide-nucleotide adenylyltransferase (NMNAT), EC 2.7.7.1, 2.7.7.18
   ATP + H+ + NMN => NAD+ + Diphosphate  (cytosol)
   Genes: k141_28_244

110. Nicotinamide-nucleotide amidase (NMNDA), EC 3.5.1.42
   H2O + NMN => Ammonium + Nicotinate D-ribonucleotide  (cytosol)
   Genes: k141_11_263

111. NAD kinase (NADK), EC 2.7.1.23
   ATP + NAD+ => ADP + H+ + NADP+  (cytosol)
   Genes: k141_47_40

112. NAD nucleosidase (NADN), EC 3.2.2.5, 3.2.2.6, 3.5.1.-
   H2O + NAD+ => ADPribose + H+ + Nicotinamide  (cytosol)

113. NAD synthase (nh3) (NADS1), EC 6.3.1.5, 6.3.5.1
   ATP + Deamino-NAD+ + Ammonium => AMP + H+ + NAD+ + Diphosphate  (cytosol)
   Genes: k141_10_115

114. Nicotinic acid mononucleotide pyrophosphorylase (NAMNPP), EC 6.3.4.21
   ATP + H2O + Nicotinate + 5-Phospho-alpha-D-ribose 1-diphosphate => ADP + Nicotinate D-ribonucleotide + Phosphate + Diphosphate  (cytosol)
   Genes: k141_28_85

115. Pyridoxamine kinase (PYDAMK), EC 2.7.1.35
   ATP + Pyridoxamine => ADP + H+ + Pyridoxamine 5'-phosphate  (cytosol)
   Genes: k141_28_142

116. Ribosylnicotinamide kinase (RNMK), EC 2.7.1.22
   ATP + N Ribosylnicotinamide => ADP + H+ + NMN  (cytosol)

117. L threonine phosphate decarboxylase (THRPDC), EC 4.1.1.81
   H+ + L-Threonine O-3-phosphate => D-1-Aminopropan-2-ol O-phosphate + CO2  (cytosol)
   Genes: k141_11_250 or k141_38_6

118. Tyrosine lyase (TYRL), EC 4.1.99.19
   S-Adenosyl-L-methionine + NADPH + L-Tyrosine => P-Cresol + 5'-Deoxyadenosine + Dehydroglycine + H+ + L-Methionine + NADP+  (cytosol)
   Genes: k141_11_193

119. Uroporphyrinogen-III synthase (UPP3S), EC 4.2.1.75
   Hydroxymethylbilane => H2O + Uroporphyrinogen III  (cytosol)
   Genes: k141_11_203

120. Uroporphyrinogen methyltransferase (UPP3MT), EC 2.1.1.107
   2 S-Adenosyl-L-methionine + Uroporphyrinogen III => 2 S-Adenosyl-L-homocysteine + Dihydrosirohydrochlorin + H+  (cytosol)
   Genes: k141_11_203

121. Sirohydrochlorin dehydrogenase (NAD) (SHCHD2), EC 1.3.1.76
   Dihydrosirohydrochlorin + NAD+ => H+ + NADH + Sirohydrochlorin  (cytosol)
   Genes: k141_11_203

122. Sirohydrochlorin ferrochelatase (SHCHF), EC 4.99.1.4
   Fe2+ + Sirohydrochlorin => 3 H+ + Siroheme  (cytosol)
   Genes: k141_11_203

123. Uroporphyrinogen decarboxylase (uroporphyrinogen III) (UPPDC1), EC 4.1.1.37
   4 H+ + Uroporphyrinogen III => 4 CO2 + Coproporphyrinogen III  (cytosol)

124. Coproporphyrinogen oxidase (O2 required) (CPPPGO), EC 1.3.3.3
   Coproporphyrinogen III + 2 H+ + O2 => 2 CO2 + 2 H2O + Protoporphyrinogen IX  (cytosol)
   Genes: k141_26_47 or k141_28_379

125. Protoporphyrinogen oxidase (aerobic) (PPPGO), EC 1.3.3.4
   1.5 O2 + Protoporphyrinogen IX => 3 H2O + Protoporphyrin  (cytosol)
   Genes: k141_35_57

126. Ferrochelatase (FCLT), EC 4.99.1.1
   Fe2+ + Protoporphyrin => 2 H+ + Protoheme  (cytosol)
   Genes: k141_26_401

127. Oxygen Independent coproporphyrinogen-III oxidase (CPPPGO2), EC 1.3.98.3, 1.3.99.22
   2 S-Adenosyl-L-methionine + Coproporphyrinogen III => 2 CO2 + 2 5'-Deoxyadenosine + 2 L-Methionine + Protoporphyrinogen IX  (cytosol)
   Genes: k141_26_47 or k141_26_87 or k141_28_379

128. Iron-sulfur cluster damage (peroxide, spontaneous) (FESD1s)
   2 [4Fe-4S] iron-sulfur cluster + Hydrogen peroxide + 2 H+ => 2 [3Fe-4S] damaged iron-sulfur cluster + 2 Iron (Fe3+) + 2 H2O  (cytosol)
   Genes: none (spontaneous)

129. Iron-sulfur cluster repair (FESR)
   [3Fe-4S] damaged iron-sulfur cluster + Fe2+ => [4Fe-4S] iron-sulfur cluster  (cytosol)
   Genes: k141_28_68